Coenzyme B Biosynthesis in an organism or community that the file does not name
Subsystem of 2016_03_22_sbml_test (marichards/methanococcus), a genome-scale metabolic model of an organism or community that the file does not name. It holds 17 reactions and 4 genes.

1. alpha-ketoglutarate:CoA ligase, EC 4.1.3.-
   Acetyl-CoA + 2-Oxoglutarate <=> H+ + CoA + trans-homoaconitate  (cytosol)
   Genes: kb|g.575.peg.153

2. trans-homoaconitate hydrolase
   H2O + trans-homoaconitate <=> S-homocitrate  (cytosol)

3. (S)-homocitrate dehydratase
   S-homocitrate <=> H2O + cis-Homoaconitate  (cytosol)

4. cis-homoaconitate hydrolase
   H2O + cis-Homoaconitate <=> threo-isohomocitrate  (cytosol)
   Genes: kb|g.575.peg.1480 and kb|g.575.peg.381

5. threo-isohomocitrate dehydrogenase
   NAD + threo-isohomocitrate <=> CO2 + NADH + 2-oxohexanedioic acid  (cytosol)
   Genes: kb|g.575.peg.880

6. alpha-ketoadipate:CoA ligase
   Acetyl-CoA + H2O + 2-oxohexanedioic acid <=> H+ + CoA + (R)-(homo)2citrate  (cytosol)
   Genes: kb|g.575.peg.153

7. (R)-(homo)2citrate dehydratase, EC 4.2.1.114
   (R)-(homo)2citrate <=> H2O + cis-(homo)2aconitate  (cytosol)
   Genes: kb|g.575.peg.1480 and kb|g.575.peg.381

8. cis-(homo)2aconitate hydrolase, EC 4.2.1.114
   H2O + cis-(homo)2aconitate <=> (-)threo-iso(homo)2citrate  (cytosol)
   Genes: kb|g.575.peg.1480 and kb|g.575.peg.381

9. threo-iso(homo)2citrate dehydrogenase
   NAD + (-)threo-iso(homo)2citrate <=> CO2 + NADH + 2-oxoheptanedioic acid  (cytosol)
   Genes: kb|g.575.peg.880

10. alpha-ketopimelate:CoA ligase
   Acetyl-CoA + H2O + 2-oxoheptanedioic acid <=> H+ + CoA + (R)-(homo)3citrate  (cytosol)
   Genes: kb|g.575.peg.153

11. (R)-(homo)3citrate dehydratase, EC 4.2.1.114
   (R)-(homo)3citrate <=> H2O + cis-(homo)3aconitate  (cytosol)
   Genes: kb|g.575.peg.1480 and kb|g.575.peg.381

12. cis-(homo)3aconitate hydrolase, EC 4.2.1.114
   H2O + cis-(homo)3aconitate <=> (-)threo-iso(homo)3citrate  (cytosol)
   Genes: kb|g.575.peg.1480 and kb|g.575.peg.381

13. threo-iso(homo)3citrate dehydrogenase
   NAD + (-)threo-iso(homo)3citrate <=> CO2 + NADH + 2-Oxosuberate  (cytosol)
   Genes: kb|g.575.peg.880

14. rxn11855
   H+ + 2-Oxosuberate <=> CO2 + 7-oxoheptanoic acid  (cytosol)

15. 7-mercaptoheptanoate synthase
   H+ + NADH + L-Cysteine + 7-oxoheptanoic acid <=> NAD + L-Serine + 7-mercaptoheptanoic acid  (cytosol)

16. 7-mercaptoheptanoylthreonine synthase
   L-Threonine + ATP + 7-mercaptoheptanoic acid <=> H+ + Phosphate + ADP + 7-mercaptoheptanoylthreonine  (cytosol)

17. Coenzyme B synthase, EC 2.7.1.-
   ATP + 7-mercaptoheptanoylthreonine <=> ADP + HTP  (cytosol)

Genes: kb|g.575.peg.153, kb|g.575.peg.1480, kb|g.575.peg.381, kb|g.575.peg.880